One subsystem of Arnold2014_fum2_Cold_Loopless_tpt2 (HAHerrmann/FluxSamplingCol0Fum2), a genome-scale metabolic model of Arabidopsis thaliana: 3 reactions and 6 genes.

reaction | equation | compartment | EC | gene rule | PMID
PGA dehydrogenase | 3-Phosphoglycerate + NAD+ <-> NADH + H+, proton + 3-Phosphohydroxypyruvate | chloroplast | 1.1.1.95 | AT3G19480 or EDA9 or PGDH | -
PSer aminotransferase | 3-Phosphohydroxypyruvate + Glutamate -> alpha-Ketoglutarate, 2-Oxoglutarate + O-Phosphoserine | chloroplast | 2.6.1.52 | PSAT or AT2G17630 | -
PSer phosphatase | O-Phosphoserine + H2O, water -> Serine + Orthophosphate | chloroplast | 3.1.3.3 | PSP | -

Subsystem: serine synthesis